One subsystem of Lactobacillus sp. UMNPBX14 (Tjmoutinho/Lactobacillus), a genome-scale metabolic model of Lactobacillus sp. UMNPBX14: 5 reactions and 2 genes.
The model file names no subsystems; reactions are grouped by the subsystem or pathway that their identifiers have in BiGG, VMH, KEGG or MetaCyc, so a group may be only a fragment of its pathway.

- CO2 + 5-Hydroxykynurenamine <=> H+ + 5-Hydroxykynurenine in the cytosol. 5-Hydroxykynurenamine decarboxy-lyase (EC 4.1.1.28), encoded by 2042033_._3_._peg_._1230.
- L-Tryptophan + H+ => CO2 + Tryptamine in the cytosol. L-Tryptophan decarboxy-lyase (EC 4.1.1.105, 4.1.1.28), encoded by 2042033_._3_._peg_._1230.
- H2O + NADP + 5-(2'-Formylethyl)-4,6-dihydroxypicolinate <=> NADPH + 2 H+ + 5-(2'-Carboxyethyl)-4,6-dihydroxypicolinate in the cytosol. rxn03366 (EC 1.2.1.-), encoded by 2042033_._3_._peg_._287.
- H2O + NAD + 5-(2'-Formylethyl)-4,6-dihydroxypicolinate <=> NADH + 2 H+ + 5-(2'-Carboxyethyl)-4,6-dihydroxypicolinate in the cytosol. rxn03365 (EC 1.2.1.-), encoded by 2042033_._3_._peg_._287.
- H+ + 5-Hydroxy-L-tryptophan <=> CO2 + Serotonin in the cytosol. 5-Hydroxy-L-tryptophan decarboxy-lyase (EC 4.1.1.28), encoded by 2042033_._3_._peg_._1230.

Subsystem: Tryptophan metabolism